Cardiolipin Biosynthesis CL(a-13:0/i-13:0/i-18:0/20:0) (PW588432)

Organism: Bos taurus
Category: Metabolic
Propagated by homology from PW387226

Summary
Cardiolipin (CL) is an important component of the inner mitochondrial membrane where it constitutes about 20% of the total lipid composition. It is essential for the optimal function of numerous enzymes that are involved in mitochondrial energy metabolism (Wikipedia). Cardiolipin biosynthesis occurs mainly in the mitochondria, but there also exists an alternative synthesis route for CDP-diacylglycerol that takes place in the endoplasmic reticulum. This second route may supplement this pathway. All membrane-localized enzymes are coloured dark green in the image. First, dihydroxyacetone phosphate (or glycerone phosphate) from glycolysis is used by the cytosolic enzyme glycerol-3-phosphate dehydrogenase [NAD(+)] to synthesize sn-glycerol 3-phosphate. Second, the mitochondrial outer membrane enzyme glycerol-3-phosphate acyltransferase esterifies an acyl-group to the sn-1 position of sn-glycerol 3-phosphate to form 1-acyl-sn-glycerol 3-phosphate (lysophosphatidic acid or LPA). Third, the enzyme 1-acyl-sn-glycerol-3-phosphate acyltransferase converts LPA into phosphatidic acid (PA or 1,2-diacyl-sn-glycerol 3-phosphate) by esterifying an acyl-group to the sn-2 position of the glycerol backbone. PA is then transferred to the inner mitochondrial membrane to continue cardiolipin synthesis. Fourth, magnesium-dependent phosphatidate cytidylyltransferase catalyzes the conversion of PA into CDP-diacylglycerol. Fifth, CDP-diacylglycerol--glycerol-3-phosphate 3-phosphatidyltransferase synthesizes phosphatidylglycerophosphate (PGP). Sixth, phosphatidylglycerophosphatase and protein-tyrosine phosphatase dephosphorylates PGP to form phosphatidylglycerol (PG). Last, cardiolipin synthase catalyzes the synthesis of cardiolipin by transferring a phosphatidyl group from a second CDP-diacylglycerol to PG. It requires a divalent metal cation cofactor.

Reactions among these elements
1. Dihydroxyacetone phosphate + NADH => Glycerol 3-phosphate + NAD; catalyst: Glycerol-3-phosphate dehydrogenase [NAD(+)], cytoplasmic (GPD1)
2. Anteisotridecanoyl-CoA + Glycerol 3-phosphate => Coenzyme A + LysoPA(a-13:0/0:0); catalyst: Glycerol-3-phosphate acyltransferase
3. LysoPA(a-13:0/0:0) + Isotridecanoyl-CoA => PA(a-13:0/i-13:0) + Coenzyme A; catalyst: 1-Acyl-sn-glycerol-3-phosphate acyltransferase epsilon
4. Cytidine triphosphate + PA(a-13:0/i-13:0) => Pyrophosphate + CDP-DG(a-13:0/i-13:0); catalyst: Phosphatidate cytidylyltransferase 2
5. CDP-DG(a-13:0/i-13:0) + Glycerol 3-phosphate => PGP(a-13:0/i-13:0) + Cytidine monophosphate; catalyst: CDP-diacylglycerol--glycerol-3-phosphate 3-phosphatidyltransferase, mitochondrial

Proteins
Glycerol-3-phosphate dehydrogenase [NAD(+)], cytoplasmic (GPD1, Q5EA88); Glycerol-3-phosphate dehydrogenase [NAD(+)], cytoplasmic (GPD1, Q2HJE6); Phosphatidate cytidylyltransferase 2 (CDS2, A0JNC1); CDP-diacylglycerol--glycerol-3-phosphate 3-phosphatidyltransferase, mitochondrial (PGS1, Q2KJ28); Glycerol-3-phosphate acyltransferase; 1-Acyl-sn-glycerol-3-phosphate acyltransferase epsilon; Phosphatidylglycerophosphatase and protein-tyrosine phosphatase 1; Cardiolipin synthase

Genes in the diagram
GPAM, AGPAT4, PTPMT1, CRLS1

Metabolites
Anteisotridecanoyl-CoA; CDP-DG(a-13:0/i-13:0); Coenzyme A; Cytidine monophosphate; Cytidine triphosphate; Dihydroxyacetone phosphate; Glycerol 3-phosphate; Hydrogen Ion; Isotridecanoyl-CoA; LysoPA(a-13:0/0:0); NAD; NADH; PA(a-13:0/i-13:0); PG(16:0/16:0); PGP(a-13:0/i-13:0); Phosphate; Pyrophosphate; Water